A KEGG organism pathway
Organism: Aeromonas hydrophila AH10 (Prokaryotes > Bacteria > other Gammaproteobacteria > Aeromonas)
Genes are placed on KEGG's reference pathway by orthology. The organism may not use every step.

Reactions
  UDP-N-acetyl-alpha-D-glucosamine => UDP-N-acetyl-3-(1-carboxyvinyl)-D-glucosamine. Phosphoenolpyruvate + UDP-N-acetyl-alpha-D-glucosamine <=> UDP-N-acetyl-3-(1-carboxyvinyl)-D-glucosamine + Orthophosphate (R00660, EC 2.5.1.7). Catalysed by UDP-N-acetylglucosamine 1-carboxyvinyltransferase: VU14_02025.
  UDP-N-acetyl-3-(1-carboxyvinyl)-D-glucosamine => UDP-N-acetylmuramate. UDP-N-acetylmuramate + NAD+ <=> UDP-N-acetyl-3-(1-carboxyvinyl)-D-glucosamine + NADH + H+ (R03191, EC 1.3.1.98). Catalysed by UDP-N-acetylmuramate dehydrogenase: VU14_01455.
  UDP-N-acetylmuramate => UDP-N-acetylmuramoyl-L-alanine. ATP + UDP-N-acetylmuramate + L-Alanine <=> ADP + Orthophosphate + UDP-N-acetylmuramoyl-L-alanine (R03193, EC 6.3.2.8). Catalysed by UDP-N-acetylmuramate--alanine ligase: murC (VU14_02285).
  UDP-N-acetylmuramoyl-L-alanine => UDP-N-acetylmuramoyl-L-alanyl-D-glutamate. ATP + UDP-N-acetylmuramoyl-L-alanine + D-Glutamate <=> ADP + Orthophosphate + UDP-N-acetylmuramoyl-L-alanyl-D-glutamate (R02783, EC 6.3.2.9). Catalysed by UDP-N-acetylmuramoylalanine--D-glutamate ligase: murD (VU14_02270).
  UDP-N-acetylmuramoyl-L-alanyl-gamma-D-glutamyl-L-lysine + D-Alanyl-D-alanine => UDPMurNAc(oyl-L-Ala-D-gamma-Glu-L-Lys-D-Ala-D-Ala). ATP + UDP-N-acetylmuramoyl-L-alanyl-gamma-D-glutamyl-L-lysine + D-Alanyl-D-alanine <=> ADP + Orthophosphate + UDPMurNAc(oyl-L-Ala-D-gamma-Glu-L-Lys-D-Ala-D-Ala) (R04573, EC 6.3.2.10). Catalysed by UDP-N-acetylmuramoyl-tripeptide--D-alanyl-D-alanine ligase: murF (VU14_02260).
  UDPMurNAc(oyl-L-Ala-D-gamma-Glu-L-Lys-D-Ala-D-Ala) + di-trans,poly-cis-Undecaprenyl phosphate => MurAc(oyl-L-Ala-D-gamma-Glu-L-Lys-D-Ala-D-Ala)-diphospho-undecaprenol. UDPMurNAc(oyl-L-Ala-D-gamma-Glu-L-Lys-D-Ala-D-Ala) + di-trans,poly-cis-Undecaprenyl phosphate <=> UMP + MurAc(oyl-L-Ala-D-gamma-Glu-L-Lys-D-Ala-D-Ala)-diphospho-undecaprenol (R05629, EC 2.7.8.13). Catalysed by phospho-N-acetylmuramoyl-pentapeptide-transferase: VU14_02265.
  MurAc(oyl-L-Ala-D-gamma-Glu-L-Lys-D-Ala-D-Ala)-diphospho-undecaprenol => Undecaprenyl-diphospho-N-acetylmuramoyl-(N-acetylglucosamine)-L-alanyl-gamma-D-glutamyl-L-lysyl-D-alanyl-D-alanine. MurAc(oyl-L-Ala-D-gamma-Glu-L-Lys-D-Ala-D-Ala)-diphospho-undecaprenol + UDP-N-acetyl-alpha-D-glucosamine <=> Undecaprenyl-diphospho-N-acetylmuramoyl-(N-acetylglucosamine)-L-alanyl-gamma-D-glutamyl-L-lysyl-D-alanyl-D-alanine + UDP (R05662, EC 2.4.1.227). Catalysed by UDP-N-acetylglucosamine--N-acetylmuramyl-(pentapeptide) pyrophosphoryl-undecaprenol N-acetylglucosamine transferase: murG (VU14_02280).
  UDP-N-acetylmuramoyl-L-alanyl-D-glutamate => UDP-N-acetylmuramoyl-L-alanyl-gamma-D-glutamyl-meso-2,6-diaminopimelate. ATP + UDP-N-acetylmuramoyl-L-alanyl-D-glutamate + meso-2,6-Diaminoheptanedioate <=> ADP + Orthophosphate + UDP-N-acetylmuramoyl-L-alanyl-gamma-D-glutamyl-meso-2,6-diaminopimelate (R02788, EC 6.3.2.13). Catalysed by UDP-N-acetylmuramoyl-L-alanyl-D-glutamate--2,6-diaminopimelate ligase: murE (VU14_02255).
  UDP-N-acetylmuramoyl-L-alanyl-gamma-D-glutamyl-meso-2,6-diaminopimelate + D-Alanyl-D-alanine => UDP-N-acetylmuramoyl-L-alanyl-D-glutamyl-6-carboxy-L-lysyl-D-alanyl-D-alanine. ATP + UDP-N-acetylmuramoyl-L-alanyl-gamma-D-glutamyl-meso-2,6-diaminopimelate + D-Alanyl-D-alanine <=> ADP + Orthophosphate + UDP-N-acetylmuramoyl-L-alanyl-D-glutamyl-6-carboxy-L-lysyl-D-alanyl-D-alanine (R04617, EC 6.3.2.10). Catalysed by UDP-N-acetylmuramoyl-tripeptide--D-alanyl-D-alanine ligase: murF.
  UDP-N-acetylmuramoyl-L-alanyl-D-glutamyl-6-carboxy-L-lysyl-D-alanyl-D-alanine + di-trans,poly-cis-Undecaprenyl phosphate => Undecaprenyl-diphospho-N-acetylmuramoyl-L-alanyl-D-glutamyl-meso-2,6-diaminopimeloyl-D-alanyl-D-alanine. UDP-N-acetylmuramoyl-L-alanyl-D-glutamyl-6-carboxy-L-lysyl-D-alanyl-D-alanine + di-trans,poly-cis-Undecaprenyl phosphate <=> UMP + Undecaprenyl-diphospho-N-acetylmuramoyl-L-alanyl-D-glutamyl-meso-2,6-diaminopimeloyl-D-alanyl-D-alanine (R05630, EC 2.7.8.13). Catalysed by phospho-N-acetylmuramoyl-pentapeptide-transferase: VU14_02265.
  Undecaprenyl-diphospho-N-acetylmuramoyl-L-alanyl-D-glutamyl-meso-2,6-diaminopimeloyl-D-alanyl-D-alanine => Undecaprenyl-diphospho-N-acetylmuramoyl-(N-acetylglucosamine)-L-alanyl-D-glutamyl-meso-2,6-diaminopimeloyl-D-alanyl-D-alanine. Undecaprenyl-diphospho-N-acetylmuramoyl-L-alanyl-D-glutamyl-meso-2,6-diaminopimeloyl-D-alanyl-D-alanine + UDP-N-acetyl-alpha-D-glucosamine <=> Undecaprenyl-diphospho-N-acetylmuramoyl-(N-acetylglucosamine)-L-alanyl-D-glutamyl-meso-2,6-diaminopimeloyl-D-alanyl-D-alanine + UDP (R05032, EC 2.4.1.227). Catalysed by UDP-N-acetylglucosamine--N-acetylmuramyl-(pentapeptide) pyrophosphoryl-undecaprenol N-acetylglucosamine transferase: murG.
  UDP-N-acetyl-3-(1-carboxyvinyl)-D-glucosamine => UDP-N-acetylmuramate. UDP-N-acetylmuramate + NADP+ <=> UDP-N-acetyl-3-(1-carboxyvinyl)-D-glucosamine + NADPH + H+ (R03192, EC 1.3.1.98). Catalysed by UDP-N-acetylmuramate dehydrogenase: VU14_01455.
  D-Alanine <=> D-Alanyl-D-alanine. ATP + 2 D-Alanine <=> ADP + Orthophosphate + D-Alanyl-D-alanine (R01150, EC 6.3.2.4). Catalysed by D-alanine-D-alanine ligase: VU14_12065.
  trans,trans-Farnesyl diphosphate => di-trans,poly-cis-Undecaprenyl diphosphate. trans,trans-Farnesyl diphosphate + 8 Isopentenyl diphosphate <=> di-trans,poly-cis-Undecaprenyl diphosphate + 8 Diphosphate (R06447, EC 2.5.1.31). Catalysed by undecaprenyl diphosphate synthase: VU14_16790.
  di-trans,poly-cis-Undecaprenyl diphosphate => di-trans,poly-cis-Undecaprenyl phosphate. di-trans,poly-cis-Undecaprenyl diphosphate + H2O <=> di-trans,poly-cis-Undecaprenyl phosphate + Orthophosphate (R05627, EC 3.6.1.27). Catalysed by undecaprenyl-diphosphatase: VU14_01130; undecaprenyl-diphosphatase: VU14_18085.

Other genes on the map
  VU14_10045: peptidoglycan transglycosylase [K03814; EC 2.4.99.28]
  VU14_05680: penicillin-sensitive transpeptidase [K05366; EC 2.4.99.28, 3.4.16.4]
  VU14_04040: peptidase [K05365; EC 2.4.99.28, 3.4.16.4]
  VU14_14105: penicillin-binding protein [K05367; EC 2.4.99.28]
  VU14_02275: cell division protein FtsW [K03588; EC 2.4.99.28]
  VU14_05380: rod shape-determining protein RodA [K05837; EC 2.4.99.28]
  VU14_05385: penicillin-binding protein 2 [K05515; EC 3.4.16.4]
  VU14_02250: cell division protein FtsI [K03587; EC 3.4.16.4]
  VU14_05365: D-alanyl-D-alanine carboxypeptidase [K07258; EC 3.4.16.4]
  VU14_08630: D-alanyl-D-alanine carboxypeptidase [K07259; EC 3.4.16.4, 3.4.21.-]

The pathway described above: Peptidoglycan biosynthesis - Aeromonas hydrophila AH10
KEGG pathway ahi00550
Class: Metabolism > Glycan biosynthesis and metabolism

Peptidoglycan is a macromolecule made of long aminosugar strands cross-linked by short peptides. It forms the cell wall in bacteria surrounding the cytoplasmic membrane. The glycan strands are typically comprised of repeating N-acetylglucosamine (GlcNAc) and N-acetylmuramic acid (MurNAc) disaccharides. Each MurNAc is linked to a peptide of three to five amino acid residues. Disaccharide subunits are first assembled on the cytoplasmic side of the bacterial membrane on a polyisoprenoid anchor (lipid I and II). Polymerization of disaccharide subunits by transglycosylases and cross-linking of glycan strands by transpeptidases occur on the other side of the membrane. Bacterial cell wall biosynthesis inhibitors form a major class of antibiotics.
